Reactions with no subsystem in Saccharomyces cerevisiae S288C (part 13 of 21)
Subsystem of TFA model of The Consensus Genome-Scale Metabolic Model of Yeast (SchubertP/DeleteriousGenes), a genome-scale metabolic model of Saccharomyces cerevisiae S288C. It holds 3649 reactions.

2115. forward use variable for r_1263 (V_FU_r_1263)
   1000 flux forward coupling for R_r_1263 → 1000 ∆rG' forward coupling for R_r_1263 + simultaneous use for R_r_1263  (cytoplasm)

2116. forward use variable for r_1275 (V_FU_r_1275)
   1000 flux forward coupling for R_r_1275 → 1000 ∆rG' forward coupling for R_r_1275  (cytoplasm)

2117. transformed Gibbs energy of reaction for r_1275 (V_DRG_r_1275)
   ∆rG' for R_r_1275 ⇌ ∆rG' forward coupling for R_r_1275  (cytoplasm)

2118. forward use variable for r_1724 (V_FU_r_1724)
   1000 flux forward coupling for R_r_1724 → 1000 ∆rG' forward coupling for R_r_1724  (cytoplasm)

2119. transformed Gibbs energy of reaction for r_1724 (V_DRG_r_1724)
   ∆rG' for R_r_1724 ⇌ ∆rG' forward coupling for R_r_1724  (cytoplasm)

2120. forward use variable for r_1725 (V_FU_r_1725)
   1000 flux forward coupling for R_r_1725 → 1000 ∆rG' forward coupling for R_r_1725  (cytoplasm)

2121. transformed Gibbs energy of reaction for r_1725 (V_DRG_r_1725)
   ∆rG' for R_r_1725 ⇌ ∆rG' forward coupling for R_r_1725  (cytoplasm)

2122. reverse use variable for r_1827 (V_RU_r_1827)
   1000 flux reverse coupling for R_r_1827 → 1000 ∆rG' reverse coupling for R_r_1827 + simultaneous use for R_r_1827  (cytoplasm)

2123. transformed Gibbs energy of reaction for r_1827 (V_DRG_r_1827)
   ∆rG' for R_r_1827 + ∆rG' reverse coupling for R_r_1827 ⇌ ∆rG' forward coupling for R_r_1827  (cytoplasm)

2124. forward use variable for r_1827 (V_FU_r_1827)
   1000 flux forward coupling for R_r_1827 → 1000 ∆rG' forward coupling for R_r_1827 + simultaneous use for R_r_1827  (cytoplasm)

2125. forward use variable for r_1838 (V_FU_r_1838)
   1000 flux forward coupling for R_r_1838 → 1000 ∆rG' forward coupling for R_r_1838  (cytoplasm)

2126. transformed Gibbs energy of reaction for r_1838 (V_DRG_r_1838)
   ∆rG' for R_r_1838 ⇌ ∆rG' forward coupling for R_r_1838  (cytoplasm)

2127. reverse use variable for r_1966 (V_RU_r_1966)
   1000 flux reverse coupling for R_r_1966 → 1000 ∆rG' reverse coupling for R_r_1966 + simultaneous use for R_r_1966  (cytoplasm)

2128. transformed Gibbs energy of reaction for r_1966 (V_DRG_r_1966)
   ∆rG' for R_r_1966 + ∆rG' reverse coupling for R_r_1966 ⇌ ∆rG' forward coupling for R_r_1966  (cytoplasm)

2129. forward use variable for r_1966 (V_FU_r_1966)
   1000 flux forward coupling for R_r_1966 → 1000 ∆rG' forward coupling for R_r_1966 + simultaneous use for R_r_1966  (cytoplasm)

2130. reverse use variable for r_2112 (V_RU_r_2112)
   1000 flux reverse coupling for R_r_2112 → 1000 ∆rG' reverse coupling for R_r_2112 + simultaneous use for R_r_2112  (cytoplasm)

2131. transformed Gibbs energy of reaction for r_2112 (V_DRG_r_2112)
   ∆rG' for R_r_2112 + ∆rG' reverse coupling for R_r_2112 ⇌ ∆rG' forward coupling for R_r_2112  (cytoplasm)

2132. forward use variable for r_2112 (V_FU_r_2112)
   1000 flux forward coupling for R_r_2112 → 1000 ∆rG' forward coupling for R_r_2112 + simultaneous use for R_r_2112  (cytoplasm)

2133. forward use variable for r_2113 (V_FU_r_2113)
   1000 flux forward coupling for R_r_2113 → 1000 ∆rG' forward coupling for R_r_2113  (cytoplasm)

2134. transformed Gibbs energy of reaction for r_2113 (V_DRG_r_2113)
   ∆rG' for R_r_2113 ⇌ ∆rG' forward coupling for R_r_2113  (cytoplasm)

2135. reverse use variable for r_2117 (V_RU_r_2117)
   1000 flux reverse coupling for R_r_2117 → 1000 ∆rG' reverse coupling for R_r_2117 + simultaneous use for R_r_2117  (cytoplasm)

2136. transformed Gibbs energy of reaction for r_2117 (V_DRG_r_2117)
   ∆rG' for R_r_2117 + ∆rG' reverse coupling for R_r_2117 ⇌ ∆rG' forward coupling for R_r_2117  (cytoplasm)

2137. forward use variable for r_2117 (V_FU_r_2117)
   1000 flux forward coupling for R_r_2117 → 1000 ∆rG' forward coupling for R_r_2117 + simultaneous use for R_r_2117  (cytoplasm)

2138. reverse use variable for r_2119 (V_RU_r_2119)
   1000 flux reverse coupling for R_r_2119 → 1000 ∆rG' reverse coupling for R_r_2119 + simultaneous use for R_r_2119  (cytoplasm)

2139. transformed Gibbs energy of reaction for r_2119 (V_DRG_r_2119)
   ∆rG' for R_r_2119 + ∆rG' reverse coupling for R_r_2119 ⇌ ∆rG' forward coupling for R_r_2119  (cytoplasm)

2140. forward use variable for r_2119 (V_FU_r_2119)
   1000 flux forward coupling for R_r_2119 → 1000 ∆rG' forward coupling for R_r_2119 + simultaneous use for R_r_2119  (cytoplasm)

2141. reverse use variable for r_2125 (V_RU_r_2125)
   1000 flux reverse coupling for R_r_2125 → 1000 ∆rG' reverse coupling for R_r_2125 + simultaneous use for R_r_2125  (cytoplasm)

2142. transformed Gibbs energy of reaction for r_2125 (V_DRG_r_2125)
   ∆rG' for R_r_2125 + ∆rG' reverse coupling for R_r_2125 ⇌ ∆rG' forward coupling for R_r_2125  (cytoplasm)

2143. forward use variable for r_2125 (V_FU_r_2125)
   1000 flux forward coupling for R_r_2125 → 1000 ∆rG' forward coupling for R_r_2125 + simultaneous use for R_r_2125  (cytoplasm)

2144. forward use variable for r_2140 (V_FU_r_2140)
   1000 flux forward coupling for R_r_2140 → 1000 ∆rG' forward coupling for R_r_2140  (cytoplasm)

2145. transformed Gibbs energy of reaction for r_2140 (V_DRG_r_2140)
   ∆rG' for R_r_2140 ⇌ ∆rG' forward coupling for R_r_2140  (cytoplasm)

2146. forward use variable for r_2141 (V_FU_r_2141)
   1000 flux forward coupling for R_r_2141 → 1000 ∆rG' forward coupling for R_r_2141  (cytoplasm)

2147. transformed Gibbs energy of reaction for r_2141 (V_DRG_r_2141)
   ∆rG' for R_r_2141 ⇌ ∆rG' forward coupling for R_r_2141  (cytoplasm)

2148. forward use variable for r_2154 (V_FU_r_2154)
   1000 flux forward coupling for R_r_2154 → 1000 ∆rG' forward coupling for R_r_2154  (cytoplasm)

2149. transformed Gibbs energy of reaction for r_2154 (V_DRG_r_2154)
   ∆rG' for R_r_2154 ⇌ ∆rG' forward coupling for R_r_2154  (cytoplasm)

2150. forward use variable for r_2155 (V_FU_r_2155)
   1000 flux forward coupling for R_r_2155 → 1000 ∆rG' forward coupling for R_r_2155  (cytoplasm)

2151. transformed Gibbs energy of reaction for r_2155 (V_DRG_r_2155)
   ∆rG' for R_r_2155 ⇌ ∆rG' forward coupling for R_r_2155  (cytoplasm)

2152. forward use variable for r_2156 (V_FU_r_2156)
   1000 flux forward coupling for R_r_2156 → 1000 ∆rG' forward coupling for R_r_2156  (cytoplasm)

2153. transformed Gibbs energy of reaction for r_2156 (V_DRG_r_2156)
   ∆rG' for R_r_2156 ⇌ ∆rG' forward coupling for R_r_2156  (cytoplasm)

2154. forward use variable for r_2161 (V_FU_r_2161)
   1000 flux forward coupling for R_r_2161 → 1000 ∆rG' forward coupling for R_r_2161  (cytoplasm)

2155. transformed Gibbs energy of reaction for r_2161 (V_DRG_r_2161)
   ∆rG' for R_r_2161 ⇌ ∆rG' forward coupling for R_r_2161  (cytoplasm)

2156. forward use variable for r_2163 (V_FU_r_2163)
   1000 flux forward coupling for R_r_2163 → 1000 ∆rG' forward coupling for R_r_2163  (cytoplasm)

2157. transformed Gibbs energy of reaction for r_2163 (V_DRG_r_2163)
   ∆rG' for R_r_2163 ⇌ ∆rG' forward coupling for R_r_2163  (cytoplasm)

2158. reverse use variable for r_2168 (V_RU_r_2168)
   1000 flux reverse coupling for R_r_2168 → 1000 ∆rG' reverse coupling for R_r_2168 + simultaneous use for R_r_2168  (cytoplasm)

2159. transformed Gibbs energy of reaction for r_2168 (V_DRG_r_2168)
   ∆rG' for R_r_2168 + ∆rG' reverse coupling for R_r_2168 ⇌ ∆rG' forward coupling for R_r_2168  (cytoplasm)

2160. forward use variable for r_2168 (V_FU_r_2168)
   1000 flux forward coupling for R_r_2168 → 1000 ∆rG' forward coupling for R_r_2168 + simultaneous use for R_r_2168  (cytoplasm)

2161. reverse use variable for r_2170 (V_RU_r_2170)
   1000 flux reverse coupling for R_r_2170 → 1000 ∆rG' reverse coupling for R_r_2170 + simultaneous use for R_r_2170  (cytoplasm)

2162. transformed Gibbs energy of reaction for r_2170 (V_DRG_r_2170)
   ∆rG' for R_r_2170 + ∆rG' reverse coupling for R_r_2170 ⇌ ∆rG' forward coupling for R_r_2170  (cytoplasm)

2163. forward use variable for r_2170 (V_FU_r_2170)
   1000 flux forward coupling for R_r_2170 → 1000 ∆rG' forward coupling for R_r_2170 + simultaneous use for R_r_2170  (cytoplasm)

2164. forward use variable for r_2175 (V_FU_r_2175)
   1000 flux forward coupling for R_r_2175 → 1000 ∆rG' forward coupling for R_r_2175  (cytoplasm)

2165. transformed Gibbs energy of reaction for r_2175 (V_DRG_r_2175)
   ∆rG' for R_r_2175 ⇌ ∆rG' forward coupling for R_r_2175  (cytoplasm)

2166. forward use variable for r_2176 (V_FU_r_2176)
   1000 flux forward coupling for R_r_2176 → 1000 ∆rG' forward coupling for R_r_2176  (cytoplasm)

2167. transformed Gibbs energy of reaction for r_2176 (V_DRG_r_2176)
   ∆rG' for R_r_2176 ⇌ ∆rG' forward coupling for R_r_2176  (cytoplasm)

2168. forward use variable for r_2177 (V_FU_r_2177)
   1000 flux forward coupling for R_r_2177 → 1000 ∆rG' forward coupling for R_r_2177  (cytoplasm)

2169. transformed Gibbs energy of reaction for r_2177 (V_DRG_r_2177)
   ∆rG' for R_r_2177 ⇌ ∆rG' forward coupling for R_r_2177  (cytoplasm)

2170. forward use variable for r_2181 (V_FU_r_2181)
   1000 flux forward coupling for R_r_2181 → 1000 ∆rG' forward coupling for R_r_2181  (cytoplasm)

2171. transformed Gibbs energy of reaction for r_2181 (V_DRG_r_2181)
   ∆rG' for R_r_2181 ⇌ ∆rG' forward coupling for R_r_2181  (cytoplasm)

2172. forward use variable for r_2183 (V_FU_r_2183)
   1000 flux forward coupling for R_r_2183 → 1000 ∆rG' forward coupling for R_r_2183  (cytoplasm)

2173. transformed Gibbs energy of reaction for r_2183 (V_DRG_r_2183)
   ∆rG' for R_r_2183 ⇌ ∆rG' forward coupling for R_r_2183  (cytoplasm)

2174. reverse use variable for r_2196 (V_RU_r_2196)
   1000 flux reverse coupling for R_r_2196 → 1000 ∆rG' reverse coupling for R_r_2196 + simultaneous use for R_r_2196  (cytoplasm)

2175. transformed Gibbs energy of reaction for r_2196 (V_DRG_r_2196)
   ∆rG' for R_r_2196 + ∆rG' reverse coupling for R_r_2196 ⇌ ∆rG' forward coupling for R_r_2196  (cytoplasm)

2176. forward use variable for r_2196 (V_FU_r_2196)
   1000 flux forward coupling for R_r_2196 → 1000 ∆rG' forward coupling for R_r_2196 + simultaneous use for R_r_2196  (cytoplasm)

2177. reverse use variable for r_2198 (V_RU_r_2198)
   1000 flux reverse coupling for R_r_2198 → 1000 ∆rG' reverse coupling for R_r_2198 + simultaneous use for R_r_2198  (cytoplasm)

2178. transformed Gibbs energy of reaction for r_2198 (V_DRG_r_2198)
   ∆rG' for R_r_2198 + ∆rG' reverse coupling for R_r_2198 ⇌ ∆rG' forward coupling for R_r_2198  (cytoplasm)

2179. forward use variable for r_2198 (V_FU_r_2198)
   1000 flux forward coupling for R_r_2198 → 1000 ∆rG' forward coupling for R_r_2198 + simultaneous use for R_r_2198  (cytoplasm)

2180. reverse use variable for r_2199 (V_RU_r_2199)
   1000 flux reverse coupling for R_r_2199 → 1000 ∆rG' reverse coupling for R_r_2199 + simultaneous use for R_r_2199  (cytoplasm)

2181. transformed Gibbs energy of reaction for r_2199 (V_DRG_r_2199)
   ∆rG' for R_r_2199 + ∆rG' reverse coupling for R_r_2199 ⇌ ∆rG' forward coupling for R_r_2199  (cytoplasm)

2182. forward use variable for r_2199 (V_FU_r_2199)
   1000 flux forward coupling for R_r_2199 → 1000 ∆rG' forward coupling for R_r_2199 + simultaneous use for R_r_2199  (cytoplasm)

2183. reverse use variable for r_2202 (V_RU_r_2202)
   1000 flux reverse coupling for R_r_2202 → 1000 ∆rG' reverse coupling for R_r_2202 + simultaneous use for R_r_2202  (cytoplasm)

2184. transformed Gibbs energy of reaction for r_2202 (V_DRG_r_2202)
   ∆rG' for R_r_2202 + ∆rG' reverse coupling for R_r_2202 ⇌ ∆rG' forward coupling for R_r_2202  (cytoplasm)

2185. forward use variable for r_2202 (V_FU_r_2202)
   1000 flux forward coupling for R_r_2202 → 1000 ∆rG' forward coupling for R_r_2202 + simultaneous use for R_r_2202  (cytoplasm)

2186. reverse use variable for r_2204 (V_RU_r_2204)
   1000 flux reverse coupling for R_r_2204 → 1000 ∆rG' reverse coupling for R_r_2204 + simultaneous use for R_r_2204  (cytoplasm)

2187. transformed Gibbs energy of reaction for r_2204 (V_DRG_r_2204)
   ∆rG' for R_r_2204 + ∆rG' reverse coupling for R_r_2204 ⇌ ∆rG' forward coupling for R_r_2204  (cytoplasm)

2188. forward use variable for r_2204 (V_FU_r_2204)
   1000 flux forward coupling for R_r_2204 → 1000 ∆rG' forward coupling for R_r_2204 + simultaneous use for R_r_2204  (cytoplasm)

2189. reverse use variable for r_2205 (V_RU_r_2205)
   1000 flux reverse coupling for R_r_2205 → 1000 ∆rG' reverse coupling for R_r_2205 + simultaneous use for R_r_2205  (cytoplasm)

2190. transformed Gibbs energy of reaction for r_2205 (V_DRG_r_2205)
   ∆rG' for R_r_2205 + ∆rG' reverse coupling for R_r_2205 ⇌ ∆rG' forward coupling for R_r_2205  (cytoplasm)

2191. forward use variable for r_2205 (V_FU_r_2205)
   1000 flux forward coupling for R_r_2205 → 1000 ∆rG' forward coupling for R_r_2205 + simultaneous use for R_r_2205  (cytoplasm)

2192. reverse use variable for r_2207 (V_RU_r_2207)
   1000 flux reverse coupling for R_r_2207 → 1000 ∆rG' reverse coupling for R_r_2207 + simultaneous use for R_r_2207  (cytoplasm)

2193. transformed Gibbs energy of reaction for r_2207 (V_DRG_r_2207)
   ∆rG' for R_r_2207 + ∆rG' reverse coupling for R_r_2207 ⇌ ∆rG' forward coupling for R_r_2207  (cytoplasm)

2194. forward use variable for r_2207 (V_FU_r_2207)
   1000 flux forward coupling for R_r_2207 → 1000 ∆rG' forward coupling for R_r_2207 + simultaneous use for R_r_2207  (cytoplasm)

2195. reverse use variable for r_2208 (V_RU_r_2208)
   1000 flux reverse coupling for R_r_2208 → 1000 ∆rG' reverse coupling for R_r_2208 + simultaneous use for R_r_2208  (cytoplasm)

2196. transformed Gibbs energy of reaction for r_2208 (V_DRG_r_2208)
   ∆rG' for R_r_2208 + ∆rG' reverse coupling for R_r_2208 ⇌ ∆rG' forward coupling for R_r_2208  (cytoplasm)

2197. forward use variable for r_2208 (V_FU_r_2208)
   1000 flux forward coupling for R_r_2208 → 1000 ∆rG' forward coupling for R_r_2208 + simultaneous use for R_r_2208  (cytoplasm)

2198. reverse use variable for r_2211 (V_RU_r_2211)
   1000 flux reverse coupling for R_r_2211 → 1000 ∆rG' reverse coupling for R_r_2211 + simultaneous use for R_r_2211  (cytoplasm)

2199. transformed Gibbs energy of reaction for r_2211 (V_DRG_r_2211)
   ∆rG' for R_r_2211 + ∆rG' reverse coupling for R_r_2211 ⇌ ∆rG' forward coupling for R_r_2211  (cytoplasm)

2200. forward use variable for r_2211 (V_FU_r_2211)
   1000 flux forward coupling for R_r_2211 → 1000 ∆rG' forward coupling for R_r_2211 + simultaneous use for R_r_2211  (cytoplasm)

2201. reverse use variable for r_2214 (V_RU_r_2214)
   1000 flux reverse coupling for R_r_2214 → 1000 ∆rG' reverse coupling for R_r_2214 + simultaneous use for R_r_2214  (cytoplasm)

2202. transformed Gibbs energy of reaction for r_2214 (V_DRG_r_2214)
   ∆rG' for R_r_2214 + ∆rG' reverse coupling for R_r_2214 ⇌ ∆rG' forward coupling for R_r_2214  (cytoplasm)

2203. forward use variable for r_2214 (V_FU_r_2214)
   1000 flux forward coupling for R_r_2214 → 1000 ∆rG' forward coupling for R_r_2214 + simultaneous use for R_r_2214  (cytoplasm)

2204. reverse use variable for r_2217 (V_RU_r_2217)
   1000 flux reverse coupling for R_r_2217 → 1000 ∆rG' reverse coupling for R_r_2217 + simultaneous use for R_r_2217  (cytoplasm)

2205. transformed Gibbs energy of reaction for r_2217 (V_DRG_r_2217)
   ∆rG' for R_r_2217 + ∆rG' reverse coupling for R_r_2217 ⇌ ∆rG' forward coupling for R_r_2217  (cytoplasm)

2206. forward use variable for r_2217 (V_FU_r_2217)
   1000 flux forward coupling for R_r_2217 → 1000 ∆rG' forward coupling for R_r_2217 + simultaneous use for R_r_2217  (cytoplasm)

2207. forward use variable for r_2219 (V_FU_r_2219)
   1000 flux forward coupling for R_r_2219 → 1000 ∆rG' forward coupling for R_r_2219  (cytoplasm)

2208. transformed Gibbs energy of reaction for r_2219 (V_DRG_r_2219)
   ∆rG' for R_r_2219 ⇌ ∆rG' forward coupling for R_r_2219  (cytoplasm)

2209. forward use variable for r_2220 (V_FU_r_2220)
   1000 flux forward coupling for R_r_2220 → 1000 ∆rG' forward coupling for R_r_2220  (cytoplasm)

2210. transformed Gibbs energy of reaction for r_2220 (V_DRG_r_2220)
   ∆rG' for R_r_2220 ⇌ ∆rG' forward coupling for R_r_2220  (cytoplasm)

2211. forward use variable for r_2224 (V_FU_r_2224)
   1000 flux forward coupling for R_r_2224 → 1000 ∆rG' forward coupling for R_r_2224  (cytoplasm)

2212. transformed Gibbs energy of reaction for r_2224 (V_DRG_r_2224)
   ∆rG' for R_r_2224 ⇌ ∆rG' forward coupling for R_r_2224  (cytoplasm)

2213. forward use variable for r_2225 (V_FU_r_2225)
   1000 flux forward coupling for R_r_2225 → 1000 ∆rG' forward coupling for R_r_2225  (cytoplasm)

2214. transformed Gibbs energy of reaction for r_2225 (V_DRG_r_2225)
   ∆rG' for R_r_2225 ⇌ ∆rG' forward coupling for R_r_2225  (cytoplasm)

2215. forward use variable for r_2228 (V_FU_r_2228)
   1000 flux forward coupling for R_r_2228 → 1000 ∆rG' forward coupling for R_r_2228  (cytoplasm)

2216. transformed Gibbs energy of reaction for r_2228 (V_DRG_r_2228)
   ∆rG' for R_r_2228 ⇌ ∆rG' forward coupling for R_r_2228  (cytoplasm)

2217. forward use variable for r_2232 (V_FU_r_2232)
   1000 flux forward coupling for R_r_2232 → 1000 ∆rG' forward coupling for R_r_2232  (cytoplasm)

2218. transformed Gibbs energy of reaction for r_2232 (V_DRG_r_2232)
   ∆rG' for R_r_2232 ⇌ ∆rG' forward coupling for R_r_2232  (cytoplasm)

2219. forward use variable for r_2235 (V_FU_r_2235)
   1000 flux forward coupling for R_r_2235 → 1000 ∆rG' forward coupling for R_r_2235  (cytoplasm)

2220. transformed Gibbs energy of reaction for r_2235 (V_DRG_r_2235)
   ∆rG' for R_r_2235 ⇌ ∆rG' forward coupling for R_r_2235  (cytoplasm)

2221. forward use variable for r_2238 (V_FU_r_2238)
   1000 flux forward coupling for R_r_2238 → 1000 ∆rG' forward coupling for R_r_2238  (cytoplasm)

2222. transformed Gibbs energy of reaction for r_2238 (V_DRG_r_2238)
   ∆rG' for R_r_2238 ⇌ ∆rG' forward coupling for R_r_2238  (cytoplasm)

2223. forward use variable for r_2254 (V_FU_r_2254)
   1000 flux forward coupling for R_r_2254 → 1000 ∆rG' forward coupling for R_r_2254  (cytoplasm)

2224. transformed Gibbs energy of reaction for r_2254 (V_DRG_r_2254)
   ∆rG' for R_r_2254 ⇌ ∆rG' forward coupling for R_r_2254  (cytoplasm)

2225. forward use variable for r_2271 (V_FU_r_2271)
   1000 flux forward coupling for R_r_2271 → 1000 ∆rG' forward coupling for R_r_2271  (cytoplasm)

2226. transformed Gibbs energy of reaction for r_2271 (V_DRG_r_2271)
   ∆rG' for R_r_2271 ⇌ ∆rG' forward coupling for R_r_2271  (cytoplasm)

2227. forward use variable for r_4042 (V_FU_r_4042)
   1000 flux forward coupling for R_r_4042 → 1000 ∆rG' forward coupling for R_r_4042  (cytoplasm)

2228. reverse use variable for r_4154 (V_RU_r_4154)
   1000 flux reverse coupling for R_r_4154 → 1000 ∆rG' reverse coupling for R_r_4154 + simultaneous use for R_r_4154  (cytoplasm)

2229. transformed Gibbs energy of reaction for r_4154 (V_DRG_r_4154)
   ∆rG' for R_r_4154 + ∆rG' reverse coupling for R_r_4154 ⇌ ∆rG' forward coupling for R_r_4154  (cytoplasm)

2230. forward use variable for r_4154 (V_FU_r_4154)
   1000 flux forward coupling for R_r_4154 → 1000 ∆rG' forward coupling for R_r_4154 + simultaneous use for R_r_4154  (cytoplasm)

2231. reverse use variable for r_4164 (V_RU_r_4164)
   1000 flux reverse coupling for R_r_4164 → 1000 ∆rG' reverse coupling for R_r_4164 + simultaneous use for R_r_4164  (cytoplasm)

2232. transformed Gibbs energy of reaction for r_4164 (V_DRG_r_4164)
   ∆rG' for R_r_4164 + ∆rG' reverse coupling for R_r_4164 ⇌ ∆rG' forward coupling for R_r_4164  (cytoplasm)

2233. forward use variable for r_4164 (V_FU_r_4164)
   1000 flux forward coupling for R_r_4164 → 1000 ∆rG' forward coupling for R_r_4164 + simultaneous use for R_r_4164  (cytoplasm)

2234. reverse use variable for r_4174 (V_RU_r_4174)
   1000 flux reverse coupling for R_r_4174 → 1000 ∆rG' reverse coupling for R_r_4174 + simultaneous use for R_r_4174  (cytoplasm)

2235. transformed Gibbs energy of reaction for r_4174 (V_DRG_r_4174)
   ∆rG' for R_r_4174 + ∆rG' reverse coupling for R_r_4174 ⇌ ∆rG' forward coupling for R_r_4174  (cytoplasm)

2236. forward use variable for r_4174 (V_FU_r_4174)
   1000 flux forward coupling for R_r_4174 → 1000 ∆rG' forward coupling for R_r_4174 + simultaneous use for R_r_4174  (cytoplasm)

2237. reverse use variable for r_4176 (V_RU_r_4176)
   1000 flux reverse coupling for R_r_4176 → 1000 ∆rG' reverse coupling for R_r_4176 + simultaneous use for R_r_4176  (cytoplasm)

2238. transformed Gibbs energy of reaction for r_4176 (V_DRG_r_4176)
   ∆rG' for R_r_4176 + ∆rG' reverse coupling for R_r_4176 ⇌ ∆rG' forward coupling for R_r_4176  (cytoplasm)

2239. forward use variable for r_4176 (V_FU_r_4176)
   1000 flux forward coupling for R_r_4176 → 1000 ∆rG' forward coupling for R_r_4176 + simultaneous use for R_r_4176  (cytoplasm)

2240. reverse use variable for r_4184 (V_RU_r_4184)
   1000 flux reverse coupling for R_r_4184 → 1000 ∆rG' reverse coupling for R_r_4184 + simultaneous use for R_r_4184  (cytoplasm)

2241. transformed Gibbs energy of reaction for r_4184 (V_DRG_r_4184)
   ∆rG' for R_r_4184 + ∆rG' reverse coupling for R_r_4184 ⇌ ∆rG' forward coupling for R_r_4184  (cytoplasm)

2242. forward use variable for r_4184 (V_FU_r_4184)
   1000 flux forward coupling for R_r_4184 → 1000 ∆rG' forward coupling for R_r_4184 + simultaneous use for R_r_4184  (cytoplasm)

2243. reverse use variable for r_4189 (V_RU_r_4189)
   1000 flux reverse coupling for R_r_4189 → 1000 ∆rG' reverse coupling for R_r_4189 + simultaneous use for R_r_4189  (cytoplasm)

2244. transformed Gibbs energy of reaction for r_4189 (V_DRG_r_4189)
   ∆rG' for R_r_4189 + ∆rG' reverse coupling for R_r_4189 ⇌ ∆rG' forward coupling for R_r_4189  (cytoplasm)

2245. forward use variable for r_4189 (V_FU_r_4189)
   1000 flux forward coupling for R_r_4189 → 1000 ∆rG' forward coupling for R_r_4189 + simultaneous use for R_r_4189  (cytoplasm)

2246. reverse use variable for r_4204 (V_RU_r_4204)
   1000 flux reverse coupling for R_r_4204 → 1000 ∆rG' reverse coupling for R_r_4204 + simultaneous use for R_r_4204  (cytoplasm)

2247. transformed Gibbs energy of reaction for r_4204 (V_DRG_r_4204)
   ∆rG' for R_r_4204 + ∆rG' reverse coupling for R_r_4204 ⇌ ∆rG' forward coupling for R_r_4204  (cytoplasm)

2248. forward use variable for r_4204 (V_FU_r_4204)
   1000 flux forward coupling for R_r_4204 → 1000 ∆rG' forward coupling for R_r_4204 + simultaneous use for R_r_4204  (cytoplasm)

2249. reverse use variable for r_4206 (V_RU_r_4206)
   1000 flux reverse coupling for R_r_4206 → 1000 ∆rG' reverse coupling for R_r_4206 + simultaneous use for R_r_4206  (cytoplasm)

2250. transformed Gibbs energy of reaction for r_4206 (V_DRG_r_4206)
   ∆rG' for R_r_4206 + ∆rG' reverse coupling for R_r_4206 ⇌ ∆rG' forward coupling for R_r_4206  (cytoplasm)

2251. forward use variable for r_4206 (V_FU_r_4206)
   1000 flux forward coupling for R_r_4206 → 1000 ∆rG' forward coupling for R_r_4206 + simultaneous use for R_r_4206  (cytoplasm)

2252. reverse use variable for r_4209 (V_RU_r_4209)
   1000 flux reverse coupling for R_r_4209 → 1000 ∆rG' reverse coupling for R_r_4209 + simultaneous use for R_r_4209  (cytoplasm)

2253. transformed Gibbs energy of reaction for r_4209 (V_DRG_r_4209)
   ∆rG' for R_r_4209 + ∆rG' reverse coupling for R_r_4209 ⇌ ∆rG' forward coupling for R_r_4209  (cytoplasm)

2254. forward use variable for r_4209 (V_FU_r_4209)
   1000 flux forward coupling for R_r_4209 → 1000 ∆rG' forward coupling for R_r_4209 + simultaneous use for R_r_4209  (cytoplasm)

2255. reverse use variable for r_4210 (V_RU_r_4210)
   1000 flux reverse coupling for R_r_4210 → 1000 ∆rG' reverse coupling for R_r_4210 + simultaneous use for R_r_4210  (cytoplasm)

2256. transformed Gibbs energy of reaction for r_4210 (V_DRG_r_4210)
   ∆rG' for R_r_4210 + ∆rG' reverse coupling for R_r_4210 ⇌ ∆rG' forward coupling for R_r_4210  (cytoplasm)

2257. forward use variable for r_4210 (V_FU_r_4210)
   1000 flux forward coupling for R_r_4210 → 1000 ∆rG' forward coupling for R_r_4210 + simultaneous use for R_r_4210  (cytoplasm)

2258. reverse use variable for r_4217 (V_RU_r_4217)
   1000 flux reverse coupling for R_r_4217 → 1000 ∆rG' reverse coupling for R_r_4217 + simultaneous use for R_r_4217  (cytoplasm)

2259. transformed Gibbs energy of reaction for r_4217 (V_DRG_r_4217)
   ∆rG' for R_r_4217 + ∆rG' reverse coupling for R_r_4217 ⇌ ∆rG' forward coupling for R_r_4217  (cytoplasm)

2260. forward use variable for r_4217 (V_FU_r_4217)
   1000 flux forward coupling for R_r_4217 → 1000 ∆rG' forward coupling for R_r_4217 + simultaneous use for R_r_4217  (cytoplasm)

2261. forward use variable for r_4223 (V_FU_r_4223)
   1000 flux forward coupling for R_r_4223 → 1000 ∆rG' forward coupling for R_r_4223  (cytoplasm)

2262. reverse use variable for r_4231 (V_RU_r_4231)
   1000 flux reverse coupling for R_r_4231 → 1000 ∆rG' reverse coupling for R_r_4231 + simultaneous use for R_r_4231  (cytoplasm)

2263. transformed Gibbs energy of reaction for r_4231 (V_DRG_r_4231)
   ∆rG' for R_r_4231 + ∆rG' reverse coupling for R_r_4231 ⇌ ∆rG' forward coupling for R_r_4231  (cytoplasm)

2264. forward use variable for r_4231 (V_FU_r_4231)
   1000 flux forward coupling for R_r_4231 → 1000 ∆rG' forward coupling for R_r_4231 + simultaneous use for R_r_4231  (cytoplasm)

2265. reverse use variable for r_4275 (V_RU_r_4275)
   1000 flux reverse coupling for R_r_4275 → 1000 ∆rG' reverse coupling for R_r_4275 + simultaneous use for R_r_4275  (cytoplasm)

2266. transformed Gibbs energy of reaction for r_4275 (V_DRG_r_4275)
   ∆rG' for R_r_4275 + ∆rG' reverse coupling for R_r_4275 ⇌ ∆rG' forward coupling for R_r_4275  (cytoplasm)

2267. forward use variable for r_4275 (V_FU_r_4275)
   1000 flux forward coupling for R_r_4275 → 1000 ∆rG' forward coupling for R_r_4275 + simultaneous use for R_r_4275  (cytoplasm)

2268. reverse use variable for r_4276 (V_RU_r_4276)
   1000 flux reverse coupling for R_r_4276 → 1000 ∆rG' reverse coupling for R_r_4276 + simultaneous use for R_r_4276  (cytoplasm)

2269. transformed Gibbs energy of reaction for r_4276 (V_DRG_r_4276)
   ∆rG' for R_r_4276 + ∆rG' reverse coupling for R_r_4276 ⇌ ∆rG' forward coupling for R_r_4276  (cytoplasm)

2270. forward use variable for r_4276 (V_FU_r_4276)
   1000 flux forward coupling for R_r_4276 → 1000 ∆rG' forward coupling for R_r_4276 + simultaneous use for R_r_4276  (cytoplasm)

2271. forward use variable for r_4283 (V_FU_r_4283)
   1000 flux forward coupling for R_r_4283 → 1000 ∆rG' forward coupling for R_r_4283  (cytoplasm)

2272. transformed Gibbs energy of reaction for r_4283 (V_DRG_r_4283)
   ∆rG' for R_r_4283 ⇌ ∆rG' forward coupling for R_r_4283  (cytoplasm)

2273. reverse use variable for r_4297 (V_RU_r_4297)
   1000 flux reverse coupling for R_r_4297 → 1000 ∆rG' reverse coupling for R_r_4297 + simultaneous use for R_r_4297  (cytoplasm)

2274. transformed Gibbs energy of reaction for r_4297 (V_DRG_r_4297)
   ∆rG' for R_r_4297 + ∆rG' reverse coupling for R_r_4297 ⇌ ∆rG' forward coupling for R_r_4297  (cytoplasm)

2275. forward use variable for r_4297 (V_FU_r_4297)
   1000 flux forward coupling for R_r_4297 → 1000 ∆rG' forward coupling for R_r_4297 + simultaneous use for R_r_4297  (cytoplasm)

2276. reverse use variable for r_4298 (V_RU_r_4298)
   1000 flux reverse coupling for R_r_4298 → 1000 ∆rG' reverse coupling for R_r_4298 + simultaneous use for R_r_4298  (cytoplasm)

2277. transformed Gibbs energy of reaction for r_4298 (V_DRG_r_4298)
   ∆rG' for R_r_4298 + ∆rG' reverse coupling for R_r_4298 ⇌ ∆rG' forward coupling for R_r_4298  (cytoplasm)

2278. forward use variable for r_4298 (V_FU_r_4298)
   1000 flux forward coupling for R_r_4298 → 1000 ∆rG' forward coupling for R_r_4298 + simultaneous use for R_r_4298  (cytoplasm)

2279. reverse use variable for r_4299 (V_RU_r_4299)
   1000 flux reverse coupling for R_r_4299 → 1000 ∆rG' reverse coupling for R_r_4299 + simultaneous use for R_r_4299  (cytoplasm)

2280. transformed Gibbs energy of reaction for r_4299 (V_DRG_r_4299)
   ∆rG' for R_r_4299 + ∆rG' reverse coupling for R_r_4299 ⇌ ∆rG' forward coupling for R_r_4299  (cytoplasm)

2281. forward use variable for r_4299 (V_FU_r_4299)
   1000 flux forward coupling for R_r_4299 → 1000 ∆rG' forward coupling for R_r_4299 + simultaneous use for R_r_4299  (cytoplasm)

2282. reverse use variable for r_4301 (V_RU_r_4301)
   1000 flux reverse coupling for R_r_4301 → 1000 ∆rG' reverse coupling for R_r_4301 + simultaneous use for R_r_4301  (cytoplasm)

2283. transformed Gibbs energy of reaction for r_4301 (V_DRG_r_4301)
   ∆rG' for R_r_4301 + ∆rG' reverse coupling for R_r_4301 ⇌ ∆rG' forward coupling for R_r_4301  (cytoplasm)

2284. forward use variable for r_4301 (V_FU_r_4301)
   1000 flux forward coupling for R_r_4301 → 1000 ∆rG' forward coupling for R_r_4301 + simultaneous use for R_r_4301  (cytoplasm)

2285. reverse use variable for r_4303 (V_RU_r_4303)
   1000 flux reverse coupling for R_r_4303 → 1000 ∆rG' reverse coupling for R_r_4303 + simultaneous use for R_r_4303  (cytoplasm)

2286. transformed Gibbs energy of reaction for r_4303 (V_DRG_r_4303)
   ∆rG' for R_r_4303 + ∆rG' reverse coupling for R_r_4303 ⇌ ∆rG' forward coupling for R_r_4303  (cytoplasm)

2287. forward use variable for r_4303 (V_FU_r_4303)
   1000 flux forward coupling for R_r_4303 → 1000 ∆rG' forward coupling for R_r_4303 + simultaneous use for R_r_4303  (cytoplasm)

2288. reverse use variable for r_4304 (V_RU_r_4304)
   1000 flux reverse coupling for R_r_4304 → 1000 ∆rG' reverse coupling for R_r_4304 + simultaneous use for R_r_4304  (cytoplasm)

2289. transformed Gibbs energy of reaction for r_4304 (V_DRG_r_4304)
   ∆rG' for R_r_4304 + ∆rG' reverse coupling for R_r_4304 ⇌ ∆rG' forward coupling for R_r_4304  (cytoplasm)

2290. forward use variable for r_4304 (V_FU_r_4304)
   1000 flux forward coupling for R_r_4304 → 1000 ∆rG' forward coupling for R_r_4304 + simultaneous use for R_r_4304  (cytoplasm)

2291. reverse use variable for r_4305 (V_RU_r_4305)
   1000 flux reverse coupling for R_r_4305 → 1000 ∆rG' reverse coupling for R_r_4305 + simultaneous use for R_r_4305  (cytoplasm)

2292. transformed Gibbs energy of reaction for r_4305 (V_DRG_r_4305)
   ∆rG' for R_r_4305 + ∆rG' reverse coupling for R_r_4305 ⇌ ∆rG' forward coupling for R_r_4305  (cytoplasm)

2293. forward use variable for r_4305 (V_FU_r_4305)
   1000 flux forward coupling for R_r_4305 → 1000 ∆rG' forward coupling for R_r_4305 + simultaneous use for R_r_4305  (cytoplasm)

2294. reverse use variable for r_4306 (V_RU_r_4306)
   1000 flux reverse coupling for R_r_4306 → 1000 ∆rG' reverse coupling for R_r_4306 + simultaneous use for R_r_4306  (cytoplasm)

2295. transformed Gibbs energy of reaction for r_4306 (V_DRG_r_4306)
   ∆rG' for R_r_4306 + ∆rG' reverse coupling for R_r_4306 ⇌ ∆rG' forward coupling for R_r_4306  (cytoplasm)

2296. forward use variable for r_4306 (V_FU_r_4306)
   1000 flux forward coupling for R_r_4306 → 1000 ∆rG' forward coupling for R_r_4306 + simultaneous use for R_r_4306  (cytoplasm)

2297. reverse use variable for r_4307 (V_RU_r_4307)
   1000 flux reverse coupling for R_r_4307 → 1000 ∆rG' reverse coupling for R_r_4307 + simultaneous use for R_r_4307  (cytoplasm)

2298. transformed Gibbs energy of reaction for r_4307 (V_DRG_r_4307)
   ∆rG' for R_r_4307 + ∆rG' reverse coupling for R_r_4307 ⇌ ∆rG' forward coupling for R_r_4307  (cytoplasm)

2299. forward use variable for r_4307 (V_FU_r_4307)
   1000 flux forward coupling for R_r_4307 → 1000 ∆rG' forward coupling for R_r_4307 + simultaneous use for R_r_4307  (cytoplasm)

2300. reverse use variable for r_4312 (V_RU_r_4312)
   1000 flux reverse coupling for R_r_4312 → 1000 ∆rG' reverse coupling for R_r_4312 + simultaneous use for R_r_4312  (cytoplasm)

2301. transformed Gibbs energy of reaction for r_4312 (V_DRG_r_4312)
   ∆rG' for R_r_4312 + ∆rG' reverse coupling for R_r_4312 ⇌ ∆rG' forward coupling for R_r_4312  (cytoplasm)

2302. forward use variable for r_4312 (V_FU_r_4312)
   1000 flux forward coupling for R_r_4312 → 1000 ∆rG' forward coupling for R_r_4312 + simultaneous use for R_r_4312  (cytoplasm)

2303. reverse use variable for r_4318 (V_RU_r_4318)
   1000 flux reverse coupling for R_r_4318 → 1000 ∆rG' reverse coupling for R_r_4318 + simultaneous use for R_r_4318  (cytoplasm)

2304. transformed Gibbs energy of reaction for r_4318 (V_DRG_r_4318)
   ∆rG' for R_r_4318 + ∆rG' reverse coupling for R_r_4318 ⇌ ∆rG' forward coupling for R_r_4318  (cytoplasm)

2305. forward use variable for r_4318 (V_FU_r_4318)
   1000 flux forward coupling for R_r_4318 → 1000 ∆rG' forward coupling for R_r_4318 + simultaneous use for R_r_4318  (cytoplasm)

2306. forward use variable for r_4357 (V_FU_r_4357)
   1000 flux forward coupling for R_r_4357 → 1000 ∆rG' forward coupling for R_r_4357  (cytoplasm)

2307. transformed Gibbs energy of reaction for r_4357 (V_DRG_r_4357)
   ∆rG' for R_r_4357 ⇌ ∆rG' forward coupling for R_r_4357  (cytoplasm)

2308. forward use variable for r_4358 (V_FU_r_4358)
   1000 flux forward coupling for R_r_4358 → 1000 ∆rG' forward coupling for R_r_4358  (cytoplasm)

2309. forward use variable for r_4361 (V_FU_r_4361)
   1000 flux forward coupling for R_r_4361 → 1000 ∆rG' forward coupling for R_r_4361  (cytoplasm)

2310. forward use variable for r_4363 (V_FU_r_4363)
   1000 flux forward coupling for R_r_4363 → 1000 ∆rG' forward coupling for R_r_4363  (cytoplasm)

2311. transformed Gibbs energy of reaction for r_4363 (V_DRG_r_4363)
   ∆rG' for R_r_4363 ⇌ ∆rG' forward coupling for R_r_4363  (cytoplasm)

2312. forward use variable for r_4364 (V_FU_r_4364)
   1000 flux forward coupling for R_r_4364 → 1000 ∆rG' forward coupling for R_r_4364  (cytoplasm)

2313. forward use variable for r_4365 (V_FU_r_4365)
   1000 flux forward coupling for R_r_4365 → 1000 ∆rG' forward coupling for R_r_4365  (cytoplasm)

2314. forward use variable for r_4370 (V_FU_r_4370)
   1000 flux forward coupling for R_r_4370 → 1000 ∆rG' forward coupling for R_r_4370  (cytoplasm)

2315. transformed Gibbs energy of reaction for r_4370 (V_DRG_r_4370)
   ∆rG' for R_r_4370 ⇌ ∆rG' forward coupling for R_r_4370  (cytoplasm)

2316. forward use variable for r_4371 (V_FU_r_4371)
   1000 flux forward coupling for R_r_4371 → 1000 ∆rG' forward coupling for R_r_4371  (cytoplasm)

2317. forward use variable for r_4372 (V_FU_r_4372)
   1000 flux forward coupling for R_r_4372 → 1000 ∆rG' forward coupling for R_r_4372  (cytoplasm)

2318. transformed Gibbs energy of reaction for r_4372 (V_DRG_r_4372)
   ∆rG' for R_r_4372 ⇌ ∆rG' forward coupling for R_r_4372  (cytoplasm)

2319. forward use variable for r_4373 (V_FU_r_4373)
   1000 flux forward coupling for R_r_4373 → 1000 ∆rG' forward coupling for R_r_4373  (cytoplasm)

2320. forward use variable for r_4378 (V_FU_r_4378)
   1000 flux forward coupling for R_r_4378 → 1000 ∆rG' forward coupling for R_r_4378  (cytoplasm)

2321. transformed Gibbs energy of reaction for r_4378 (V_DRG_r_4378)
   ∆rG' for R_r_4378 ⇌ ∆rG' forward coupling for R_r_4378  (cytoplasm)

2322. forward use variable for r_4385 (V_FU_r_4385)
   1000 flux forward coupling for R_r_4385 → 1000 ∆rG' forward coupling for R_r_4385  (cytoplasm)

2323. forward use variable for r_4388 (V_FU_r_4388)
   1000 flux forward coupling for R_r_4388 → 1000 ∆rG' forward coupling for R_r_4388  (cytoplasm)

2324. transformed Gibbs energy of reaction for r_4388 (V_DRG_r_4388)
   ∆rG' for R_r_4388 ⇌ ∆rG' forward coupling for R_r_4388  (cytoplasm)

2325. forward use variable for r_4389 (V_FU_r_4389)
   1000 flux forward coupling for R_r_4389 → 1000 ∆rG' forward coupling for R_r_4389  (cytoplasm)

2326. forward use variable for r_4398 (V_FU_r_4398)
   1000 flux forward coupling for R_r_4398 → 1000 ∆rG' forward coupling for R_r_4398  (cytoplasm)

2327. forward use variable for r_4414 (V_FU_r_4414)
   1000 flux forward coupling for R_r_4414 → 1000 ∆rG' forward coupling for R_r_4414  (cytoplasm)

2328. transformed Gibbs energy of reaction for r_4414 (V_DRG_r_4414)
   ∆rG' for R_r_4414 ⇌ ∆rG' forward coupling for R_r_4414  (cytoplasm)

2329. forward use variable for r_4415 (V_FU_r_4415)
   1000 flux forward coupling for R_r_4415 → 1000 ∆rG' forward coupling for R_r_4415  (cytoplasm)

2330. transformed Gibbs energy of reaction for r_4415 (V_DRG_r_4415)
   ∆rG' for R_r_4415 ⇌ ∆rG' forward coupling for R_r_4415  (cytoplasm)

2331. forward use variable for r_4419 (V_FU_r_4419)
   1000 flux forward coupling for R_r_4419 → 1000 ∆rG' forward coupling for R_r_4419  (cytoplasm)

2332. reverse use variable for r_4420 (V_RU_r_4420)
   1000 flux reverse coupling for R_r_4420 → 1000 ∆rG' reverse coupling for R_r_4420 + simultaneous use for R_r_4420  (cytoplasm)

2333. transformed Gibbs energy of reaction for r_4420 (V_DRG_r_4420)
   ∆rG' for R_r_4420 + ∆rG' reverse coupling for R_r_4420 ⇌ ∆rG' forward coupling for R_r_4420  (cytoplasm)

2334. forward use variable for r_4420 (V_FU_r_4420)
   1000 flux forward coupling for R_r_4420 → 1000 ∆rG' forward coupling for R_r_4420 + simultaneous use for R_r_4420  (cytoplasm)

2335. reverse use variable for r_4423 (V_RU_r_4423)
   1000 flux reverse coupling for R_r_4423 → 1000 ∆rG' reverse coupling for R_r_4423 + simultaneous use for R_r_4423  (cytoplasm)

2336. transformed Gibbs energy of reaction for r_4423 (V_DRG_r_4423)
   ∆rG' for R_r_4423 + ∆rG' reverse coupling for R_r_4423 ⇌ ∆rG' forward coupling for R_r_4423  (cytoplasm)

2337. forward use variable for r_4423 (V_FU_r_4423)
   1000 flux forward coupling for R_r_4423 → 1000 ∆rG' forward coupling for R_r_4423 + simultaneous use for R_r_4423  (cytoplasm)